One subsystem of Mada85 (Talon-Jost/SynCom), a genome-scale metabolic model of an organism or community that the file does not name: 3 reactions and 4 genes.

1. 1-Deoxy-D-xylulose-5-phosphate pyruvate-lyase (carboxylating), EC 2.2.1.7, 4.1.3.37
   H+ + Pyruvate + Glyceraldehyde3-phosphate -> CO2 + 1-deoxy-D-xylulose5-phosphate  (cytosol)
   Genes: gnl_DSMZ_unitig_0_quiver_consensus_1436253_1438100

2. RXN-9787, EC 2.8.1.7
   L-Cysteine + a [ThiI sulfur-carrier protein]-L-cysteine -> L-Alanine + a ThiI persulfide  (cytosol)
   Genes: gnl_DSMZ_unitig_0_quiver_consensus_1491037_1490000 or gnl_DSMZ_unitig_0_quiver_consensus_1709110_1707890 or gnl_DSMZ_unitig_0_quiver_consensus_907843_908919

3. RXN-9788, EC 2.8.1.7
   2 Reducedferredoxin + a ThiI persulfide + Adenylated-ThiS-Proteins -> AMP + 2 Oxidizedferredoxin + a [ThiI sulfur-carrier protein]-L-cysteine + C-terminal Gly-NH-CH(2)-C(O)SH residue  (cytosol)
   Genes: gnl_DSMZ_unitig_0_quiver_consensus_1491037_1490000 or gnl_DSMZ_unitig_0_quiver_consensus_1709110_1707890 or gnl_DSMZ_unitig_0_quiver_consensus_907843_908919

Genes: gnl_DSMZ_unitig_0_quiver_consensus_1436253_1438100, gnl_DSMZ_unitig_0_quiver_consensus_1491037_1490000, gnl_DSMZ_unitig_0_quiver_consensus_1709110_1707890, gnl_DSMZ_unitig_0_quiver_consensus_907843_908919

Subsystem: thiazole component of thiamine diphosphate biosynthesis II